De Novo Triacylglycerol Biosynthesis TG(16:0/20:0/18:3(9Z,12Z,15Z)) (PW169809)

Organism: Rattus norvegicus
Category: Metabolic
Propagated by homology from PW018583

Summary
A triglyceride (TG, triacylglycerol, TAG, or triacylglyceride) is an ester derived from glycerol and three fatty acids. Triglycerides are the main constituents of body fat in humans and other animals, as well as vegetable fat. They are also present in the blood to enable the bidirectional transference of adipose fat and blood glucose from the liver, and are a major component of human skin oils. (Wikipedia) De novo biosynthesis of triglycerides is also known as the phosphatidic acid pathway, and it is mainly associated with the liver and adipose tissue. All membrane-localized enzymes are coloured dark green in the image. First, dihydroxyacetone phosphate (or glycerone phosphate) from glycolysis is used by the cytosolic enzyme glycerol-3-phosphate dehydrogenase [NAD(+)] to synthesize sn-glycerol 3-phosphate. Second, the mitochondrial outer membrane enzyme glycerol-3-phosphate acyltransferase esterifies an acyl-group to the sn-1 position of sn-glycerol 3-phosphate to form 1-acyl-sn-glycerol 3-phosphate (lysophosphatidic acid or LPA). The next three steps are localized to the endoplasmic reticulum membrane. The enzyme 1-acyl-sn-glycerol-3-phosphate acyltransferase converts LPA into phosphatidic acid (1,2-diacyl-sn-glycerol 3-phosphate) by esterifying an acyl-group to the sn-2 position of the glycerol backbone. Next, magnesium-dependent phosphatidate phosphatase catalyzes the conversion of phosphatidic acid into diacylglycerol. Last, the enzyme diacylglycerol O-acyltransferase synthesizes triacylglycerol from diacylglycerol and a fatty acyl-CoA.

Reactions among these elements
1. Dihydroxyacetone phosphate + NADH => Glycerol 3-phosphate + NAD; catalyst: Glycerol-3-phosphate dehydrogenase [NAD(+)], cytoplasmic
2. LysoPA(16:0/0:0) + Eicosanoyl-CoA => Coenzyme A + PA(16:0/20:0); catalyst: 1-Acyl-sn-glycerol-3-phosphate acyltransferase
3. PA(16:0/20:0) + Water => DG(16:0/20:0/0:0) + Phosphate; catalyst: Phosphatidate phosphatase
4. DG(16:0/20:0/0:0) + α-Linolenoyl-CoA => TG(16:0/20:0/18:3(9Z,12Z,15Z)) + Coenzyme A; catalyst: Diacylglycerol O-acyltransferase

Proteins
Glycerol-3-phosphate dehydrogenase [NAD(+)], cytoplasmic (Gpd1, Q5I0F4)

Metabolites
Coenzyme A; DG(16:0/20:0/0:0); Dihydroxyacetone phosphate; Eicosanoyl-CoA; Glycerol 3-phosphate; Hydrogen Ion; LysoPA(16:0/0:0); NAD; NADH; PA(16:0/20:0); Phosphate; TG(16:0/20:0/18:3(9Z,12Z,15Z)); Water; α-Linolenoyl-CoA